AGORA2 Streptococcus agalactiae FSL S3 102: CoA synthesis
Organism: Streptococcus agalactiae FSL S3 102
10 reactions and 11 genes.

reaction | equation | compartment | EC | gene rule | PMID
2DHPL: 2 dehydropantoate formaldehyde lyase 3 methyl 2 oxobutanoate forming | 2-Dehydropantoate <=> 3-methyl-2-oxobutanoate + formaldehyde | cytosol | - | SAG0040_RS18195 | -
ACPS1: acyl-carrier protein synthase | apoprotein + CoA => acyl carrier protein + H+ + adenosine 3,5-bismonophosphate(4-) | cytosol | 2.7.8.7 | SAG0040_RS17390 or (SAG0040_RS17315 or WP_000448265.1) | -
DPR: 2-dehydropantoate 2-reductase | 2-Dehydropantoate + H+ + NADPH => NADP+ + (R)-Pantoate | cytosol | 1.1.1.169 | 1154798.3.599.peg | -
PNTK: Pantothenate Kinase | ATP + (R)-Pantothenate => D-4-Phosphopantothenate + ADP + H+ | cytosol | 2.7.1.33 | 1154798.3.1770_7.peg | -
PPNCL3: Phosphopantothenate-Cysteine Ligase | D-4-Phosphopantothenate + ATP + L-cysteine => N-((R)-4-Phosphopantothenoyl)-L-cysteine + AMP + H+ + Diphosphate | cytosol | 6.3.2.-, 6.3.2.5 | SAG0040_RS19855 | -
PPCDC: Phosphopantothenoylcysteine Decarboxylase | N-((R)-4-Phosphopantothenoyl)-L-cysteine + H+ => CO2 + Pantetheine 4-phosphate | cytosol | 4.1.1.36 | 1154798.3.1892.peg | -
PTPAT: Phosphopantetheine Adenylyltransferase (Ec 2.7.7.3) | ATP + H+ + Pantetheine 4-phosphate => Dephospho-CoA + Diphosphate | cytosol | - | 1154798.3.1651_15.peg | -
DPCOAK: Dephospho Coenzyme A Kinase | ATP + Dephospho-CoA => ADP + CoA + H+ | cytosol | 2.7.1.24 | 1154798.3.87_12.peg | -
r0578: ATP:Pantothenate 4-Phosphotransferase | ATP + pantetheine <=> ADP + H+ + Pantetheine 4-phosphate | cytosol | 2.7.1.33 | 1154798.3.1770_7.peg | -
r0671: (R)-4-Phosphopantothenate:L-Cysteine Ligase Ec:6.3.2.5 | D-4-Phosphopantothenate + CTP + L-cysteine => N-((R)-4-Phosphopantothenoyl)-L-cysteine + CMP + H+ + Diphosphate | cytosol | 6.3.2.5 | 1154798.3.1891.peg | -

Genes: SAG0040_RS18195, SAG0040_RS17390, SAG0040_RS17315, WP_000448265.1, 1154798.3.87_12.peg, 1154798.3.599.peg, 1154798.3.1770_7.peg, 1154798.3.1892.peg, SAG0040_RS19855, 1154798.3.1651_15.peg, 1154798.3.1891.peg